Tropane, piperidine and pyridine alkaloid biosynthesis in Streptomyces coelicolor (strain ATCC BAA-471 / A3(2) / M145)
Subsystem of Path2Models BMID000000140248, a genome-scale metabolic model of Streptomyces coelicolor (strain ATCC BAA-471 / A3(2) / M145). It holds 4 reactions and 5 genes.
The model assigns no subsystems; reactions are grouped by the KEGG pathway of their KEGG reaction, so a group may be only a fragment of its pathway. Arrows are two-way because the pipeline did not curate directions.

- H(+) + L-lysinium(1+) ⇌ CO(2) + cadaverine in the intracellular. L-lysine carboxy-lyase (cadaverine-forming) (EC 4.1.1.18), encoded by SCO7311 or MetaCyc_SCO7311_MONOMER. KEGG R00462.
- 2-oxoglutarate + L-phenylalanine ⇌ keto-phenylpyruvate + L-glutamate in the intracellular. L-Phenylalanine:2-oxoglutarate aminotransferase (EC 2.6.1.1, 2.6.1.24, 2.6.1.42, 2.6.1.5, 2.6.1.57, 2.6.1.58, 2.6.1.60, 2.6.1.7, 2.6.1.9), encoded by SCO1859 or SCO2053 or SCO3944. KEGG R00694.
- pyruvate + L-phenylalanine ⇌ keto-phenylpyruvate + L-alanine zwitterion in the intracellular. L-phenylalanine:pyruvate aminotransferase (EC 2.6.1.58), encoded by SCO1859 or SCO2053 or SCO3944. KEGG R00692.
- H(+) + H2O + L-1-piperideine-6-carboxylate ⇌ allysine zwitterion in the intracellular. (S)-2-Amino-6-oxohexanoate hydro-lyase (spontaneous) (EC 1.4.1.18), no gene assigned. KEGG R02317.

Genes: SCO7311, MetaCyc_SCO7311_MONOMER, SCO1859, SCO2053, SCO3944